Lactobacillus ruminis strain WC1T17 (Tjmoutinho/Lactobacillus): genome-scale metabolic model of Ligilactobacillus ruminis
File 1623.13.xml in the GitHub repository Tjmoutinho/Lactobacillus.

The model has 958 reactions, 1048 metabolites and 427 genes. Metabolites by compartment: cytosol 961, extracellular 87.
The model file names no subsystems; reactions are grouped by the subsystem or pathway that their identifiers have in BiGG, VMH, KEGG or MetaCyc, so a group may be only a fragment of its pathway.

Subsystems (reactions, genes):
- Reactions with no subsystem: 291, 188
- Exchange and demand reactions: 88, 0
- Transport: 87, 56
- Purine metabolism: 42, 31
- Pyrimidine metabolism: 39, 30
- Porphyrin and chlorophyll metabolism: 23, 3
- Glycolysis / Gluconeogenesis: 20, 25
- Fatty acid biosynthesis: 18, 5
- Galactose metabolism: 16, 17
- Glycine, serine and threonine metabolism: 16, 16
- Arginine and proline metabolism: 14, 8
- Amino sugar and nucleotide sugar metabolism: 13, 14
- Pentose phosphate pathway: 12, 14
- One carbon pool by folate: 10, 6
- Starch and sucrose metabolism: 9, 9
- Pantothenate and CoA biosynthesis: 9, 5
- Glycerophospholipid metabolism: 9, 6
- Fructose and mannose metabolism: 9, 11
- Terpenoid backbone biosynthesis: 9, 8
- Pyruvate metabolism: 9, 11
- Pentose and glucuronate interconversions: 8, 8
- Peptidoglycan biosynthesis: 7, 5
- Streptomycin biosynthesis: 7, 10
- Propanoate metabolism: 7, 9
- Vitamin B6 metabolism: 7, 5
- Alanine, aspartate and glutamate metabolism: 7, 10
- Naphthalene degradation: 7, 4
- Ubiquinone and other terpenoid-quinone biosynthesis: 7, 4
- Nicotinate and nicotinamide metabolism: 7, 6
- Primary bile acid biosynthesis: 6, 4
- Cysteine and methionine metabolism: 6, 6
- Anthocyanin biosynthesis: 6, 1
- Atrazine degradation: 4, 3
- Steroid biosynthesis: 4, 1
- Retinol metabolism: 4, 4
- Glyoxylate and dicarboxylate metabolism: 4, 3
- Glutathione metabolism: 4, 4
- Folate biosynthesis: 4, 2
- Thiamine metabolism: 4, 4
- Sphingolipid metabolism: 3, 3
- Ascorbate and aldarate metabolism: 3, 4
- Taurine and hypotaurine metabolism: 3, 4
- Inositol phosphate metabolism: 3, 2
- Geraniol degradation: 3, 1
- Valine, leucine and isoleucine degradation: 3, 1
- Lysine biosynthesis: 3, 0
- Drug metabolism - cytochrome P450: 3, 3
- Histidine metabolism: 3, 3
- D-Glutamine and D-glutamate metabolism: 3, 2
- Limonene and pinene degradation: 2, 1
- Methane metabolism: 2, 4
- Phenylalanine metabolism: 2, 3
- Riboflavin metabolism: 2, 1
- Carbon fixation in photosynthetic organisms: 2, 2
- Arachidonic acid metabolism: 2, 1
- Ether lipid metabolism: 2, 1
- Polycyclic aromatic hydrocarbon degradation: 2, 1
- Lysine degradation: 2, 1
- Chloroalkane and chloroalkene degradation: 2, 3
- Fatty Acid Degradation: 2, 3
- Tryptophan metabolism: 2, 1
- D-Alanine metabolism: 2, 2
- Carotenoid biosynthesis: 2, 4
- Glycerolipid metabolism: 2, 4
- Glycosphingolipid biosynthesis - ganglio series: 2, 3
- Benzoate degradation: 2, 1
- Drug metabolism - other enzymes: 2, 2
- S-adenosyl-L-methionine cycle I: 1, 1
- (aminomethyl)phosphonate degradation: 1, 1
- beta-Alanine metabolism: 1, 1
- Phosphonate and phosphinate metabolism: 1, 1
- pyruvate fermentation to opines: 1, 1
- poly(ribitol phosphate) wall teichoic acid biosynthesis I (B. subtilis): 1, 1
- fructan biosynthesis: 1, 1
- glycerol degradation I: 1, 1
- citrate lyase activation: 1, 1
- Clavulanic acid biosynthesis: 1, 2
- Synthesis and degradation of ketone bodies: 1, 1
- succinoglycan biosynthesis: 1, 2
- Butanoate metabolism: 1, 1
- rubber biosynthesis: 1, 1
- Nitrogen metabolism: 1, 1
- Phenylalanine, tyrosine and tryptophan biosynthesis: 1, 1
- sophoraflavanone G biosynthesis: 1, 1
- heterolactic fermentation: 1, 1
- ATP biosynthesis: 1, 5
- Citrate cycle (TCA cycle): 1, 1
- Lipopolysaccharide biosynthesis: 1, 1
- superpathway of methylglyoxal degradation: 1, 1
- dibenzothiophene desulfurization: 1, 1
- lactose degradation II: 1, 2
- Cyanoamino acid metabolism: 1, 1
- Metabolism of xenobiotics by cytochrome P450: 1, 3
- L-lysine biosynthesis V: 1, 1
- C5-Branched dibasic acid metabolism: 1, 1
- Aminobenzoate degradation: 1, 1
- Tyrosine metabolism: 1, 3
- sedoheptulose bisphosphate bypass: 1, 3
- pentose phosphate pathway (oxidative branch) I: 1, 1
- 2'-deoxymugineic acid phytosiderophore biosynthesis: 1, 1
- superpathway of pentose and pentitol degradation: 1, 1
- superpathway of ergosterol biosynthesis I: 1, 0
- L-leucine degradation I: 1, 0
- L-isoleucine degradation I: 1, 0
- superpathway of chorismate metabolism: 1, 0
- enterobacterial common antigen biosynthesis: 1, 0

Biomass reaction GramPositiveBiomass auto biomass: 41.2914 ATP + 0.00793966 NAD + 0.00793966 NADP + 0.00793966 CoA + 0.00793966 FAD + 0.00793966 Pyridoxal phosphate + 0.00793966 S-Adenosyl-L-methionine + 0.261005 L-Glutamate + 0.00793966 Heme + 0.00793966 Mn2+ + 0.409331 Glycine + 0.00793966 Zn2+ + 0.267561 L-Alanine + 0.0424026 GTP + 0.323695 L-Lysine + 0.148326 L-Aspartate + 0.00793966 GSH + 0.00793966 Sulfate + 0.193398 L-Arginine + 0.0261242 CTP + 0.261005 L-Glutamine + 0.216753 L-Serine + 0.00793966 TPP + 0.00793966 Cu2+ + 0.113498 L-Methionine + 0.0282247 UTP + 0.00793966 Ca2+ + 0.0544956 L-Tryptophan + 0.176189 L-Phenylalanine + 41.257 H+ + 0.11104 L-Tyrosine + 0.056954 L-Cysteine + 0.00793966 Tetrahydrofolate + 0.00793966 Cl- + 0.34746 L-Leucine + 0.016166 dATP + 0.00793966 Putrescine + 0.0819482 L-Histidine + 0.161028 L-Proline + 0.148326 L-Asparagine + 0.00793966 Co2+ + 0.307716 L-Valine + 0.186842 L-Threonine + 0.00793966 Calomide + 0.00793966 10-Formyltetrahydrofolate + 0.00793966 K+ + 0.00793966 Riboflavin + 0.0107102 dGTP + 0.00793966 Mg + 0.00793966 Spermidine + 0.270429 L-Isoleucine + 0.00793966 5-Methyltetrahydrofolate + 0.0107102 dCTP + 0.016166 TTP + 0.00793966 Siroheme + 0.00180606 Bactoprenyl diphosphate + 0.00793966 Fe2+ + 0.00793966 fe3 + 0.00180606 tcam + 0.00793966 ACP + 0.00793966 2-Demethylmenaquinone 8 + 0.00793966 Menaquinone 8 + 0.00858713 phosphatidylethanolamine dioctadecanoyl + 0.00858713 Phosphatidylglycerol dioctadecanoyl + 0.00793966 Ubiquinone-8 + 0.00180606 Peptidoglycan polymer (n subunits) + 0.00180606 glycerol teichoic acid (n=45), linked, unsubstituted + 0.00180606 glycerol teichoic acid (n=45), linked, D-ala substituted + 0.00180606 glycerol teichoic acid (n=45), linked, glucose substituted + 0.00858713 Diisoheptadecanoylphosphatidylethanolamine + 0.00858713 Dianteisoheptadecanoylphosphatidylethanolamine + 0.00858713 Diisoheptadecanoylphosphatidylglycerol + 0.00858713 Dianteisoheptadecanoylphosphatidylglycerol + 0.00180606 Stearoyllipoteichoic acid (n=24), linked, unsubstituted + 0.00180606 Isoheptadecanoyllipoteichoic acid (n=24), linked, unsubstituted + 0.00180606 Anteisoheptadecanoyllipoteichoic acid (n=24), linked, unsubstituted + 0.00180606 Stearoyllipoteichoic acid (n=24), linked, glucose substituted + 0.00180606 Isoheptadecanoyllipoteichoic acid (n=24), linked, glucose substituted + 0.00180606 Anteisoheptadecanoyllipoteichoic acid (n=24), linked, glucose substituted + 0.00180606 Stearoyllipoteichoic acid (n=24), linked, N-acetyl-D-glucosamine + 0.00180606 Isoheptadecanoyllipoteichoic acid (n=24), linked, N-acetyl-D-glucosamine + 0.00180606 Anteisoheptadecanoyllipoteichoic acid (n=24), linked, N-acetyl-D-glucosamine + 0.00180606 Stearoyllipoteichoic acid (n=24), linked, D-alanine substituted + 0.00180606 Isoheptadecanoyllipoteichoic acid (n=24), linked, D-alanine substituted + 0.00180606 Anteisoheptadecanoyllipoteichoic acid (n=24), linked, D-alanine substituted + 0.00858713 Stearoylcardiolipin (B. subtilis) + 0.00858713 Isoheptadecanoylcardiolipin (B. subtilis) + 0.00858713 Anteisoheptadecanoylcardiolipin (B. subtilis) + Protein biosynthesis + DNA replication + RNA transcription => 45.354 H2O + 41.257 ADP + 41.2491 Phosphate + 0.184899 PPi + 0.00793966 Dimethylbenzimidazole + 0.00793966 Cobinamide + Biomass + 0.00793966 apo-ACP + 0.00722423 Peptidoglycan polymer (n-1 subunits)